1114 (emmaatlls/git_repository_emma): Cysteine Metabolism
Organism: an organism or community that the file does not name
11 reactions and 13 genes.
The model file names no subsystems; reactions are grouped by the subsystem or pathway that their identifiers have in BiGG, VMH, KEGG or MetaCyc, so a group may be only a fragment of its pathway.

1. 3-sulfino-alanine transaminase (irreversible), EC 2.6.1.1
   3-Sulfino-L-alanine + 2-Oxoglutarate + H+ ⇌ 3-Sulfinopyruvate + L-Glutamate  (cytosol)
   MetaNetX MNXR94980

2. Alanyl aminopeptidase (cys-gly), EC 3.4.11.1, 3.4.11.2, 3.4.11.23, 3.4.13.-, 3.4.13.18
   Cys Gly + H2O → L-Cysteine + Glycine  (cytosol)
   Genes: OCMEHE_01583 or OCMEHE_02181 or OCMEHE_02580 or (OCMEHE_01421 and OCMEHE_01600 and OCMEHE_02013 and OCMEHE_02561)
   Rhea 28783, 28784; KEGG R00899; MetaNetX MNXR95828

3. Cysteine transaminase, EC 2.6.1.1, 2.6.1.3
   2-Oxoglutarate + L-Cysteine → L-Glutamate + Mercaptopyruvate  (cytosol)
   Genes: OCMEHE_00592
   Rhea 17441, 17442; KEGG R00895, R00896; MetaNetX MNXR96990

4. 3-mercaptopyruvate sulfurtransferase, EC 2.8.1.2
   Hydrogen cyanide + Mercaptopyruvate → H+ + Pyruvate + Thiocyanate  (cytosol)
   Genes: OCMEHE_00342
   Rhea 21740, 21741; KEGG R03106; MetaNetX MNXR138585

5. ASPA2
   3-Sulfino-L-alanine + 2-Oxoglutarate + H+ → 3-Sulfinopyruvate + L-Glutamate  (cytosol)
   Genes: OCMEHE_00592

6. Serine O-acetyltransferase, EC 2.3.1.30
   Acetyl-CoA + L-Serine ⇌ O-Acetyl-L-serine + CoA  (cytosol)
   Genes: OCMEHE_00877 or OCMEHE_01649
   Rhea 24560, 24561; KEGG R00586; MetaNetX MNXR104275

7. Cysteine synthase  Thiosulfate, EC 2.5.1.47, 2.5.1.49, 4.2.99.8
   O-Acetyl-L-serine + Reduced thioredoxin + Thiosulfate → Acetate + L-Cysteine + H+ + Sulfite + Oxidized thioredoxin  (cytosol)
   Genes: OCMEHE_00878
   KEGG R04859; MetaNetX MNXR95636

8. Cysteine synthase, EC 2.5.1.47, 2.5.1.65
   O-Acetyl-L-serine + Hydrogen sulfide → Acetate + L-Cysteine + H+  (cytosol)
   Genes: OCMEHE_00339 or OCMEHE_00878
   Rhea 14829, 14830; KEGG R00897; MetaNetX MNXR97007

9. Cysteine synthase, EC 2.5.1.47, 2.5.1.65
   O-Acetyl-L-serine + Hydrogen sulfide → Acetate + L-Cysteine + H+  (cytosol)
   Genes: OCMEHE_00878
   Rhea 14829, 14830; KEGG R00897; MetaNetX MNXR97007

10. O-acetyl-L-serine sulfhydrylase, EC 2.5.1.47
   O-Acetyl-L-serine + Thiosulfate → Acetate + S-Sulfo-L-cysteine  (cytosol)
   Genes: OCMEHE_00878
   Rhea 30891, 30892; KEGG R03132; MetaNetX MNXR95415

11. S-sulfo-L-cysteine sulfite lyase
   2 Reduced glutathione + S-Sulfo-L-cysteine → L-Cysteine + Oxidized glutathione + H+ + Sulfite  (cytosol)
   MetaNetX MNXR104299